blankName (saracardoso/Metabolic_Models): Beta-alanine metabolism
Organism: Homo sapiens
13 reactions and 19 genes.

1. MAR04078, EC 1.5.3.17
   H2O + O2 + spermine -> 3-amino-propanal + H2O2 + spermidine  (cytosol)
   Genes: SMOX Closed in the default model.

2. MAR04079, EC 1.2.1.3
   3-amino-propanal + H2O + NADP+ -> beta-alanine + 2 H+ + NADPH  (cytosol)
   Genes: ALDH3A2 or ALDH2 or ALDH1B1 or ALDH9A1 or ALDH7A1 Closed in the default model.

3. MAR04425, EC 6.3.2.11
   ATP + beta-alanine + histidine -> AMP + carnosine + H+ + PPi  (cytosol)
   Genes: CARNS1
   Evidence: PMID 448355, 487087

4. MAR04427, EC 3.4.13.3, 3.4.13.20
   carnosine + H2O -> beta-alanine + histidine  (cytosol)
   Genes: CNDP2 or CNDP1
   Evidence: PMID 2334521, 4026801 Closed in the default model.

5. MAR07993, EC 1.2.1.3
   3-amino-propanal + H2O + NAD+ -> beta-alanine + 2 H+ + NADH  (cytosol)
   Genes: ALDH3A2 or ALDH2 or ALDH1B1 or ALDH9A1 or ALDH7A1 Closed in the default model.

6. MAR07991
   H2O + O2 + spermidine -> 1,3-diaminopropane + 4-aminobutanal + H2O2  (cytosol)

7. MAR07992, EC 1.4.3.6, 1.4.3.21, 1.4.3.22
   1,3-diaminopropane + H2O + O2 -> 3-amino-propanal + H+ + H2O2 + NH3  (cytosol)
   Genes: AOC1 or AOC3 or AOC2 Closed in the default model.

8. 1, 3-Diaminopropane:Oxygen Oxidoreductase (Deaminating) (MAR00039), EC 1.4.3.6
   1,3-diaminopropane + H2O + O2 -> 3-amino-propanal + H2O2 + NH4+  (cytosol)
   Genes: AOC1 or AOC3 or AOC2
   Evidence: PMID 15035803, 8920635, 9653080 Closed in the default model.

9. MAR04689
   4-aminobutanal + H2O + NAD+ -> 4-aminobutyrate + 2 H+ + NADH  (cytosol)
   Genes: ALDH9A1

10. MAR04174, EC 4.1.1.11, 4.1.1.15
   aspartate + H+ -> beta-alanine + CO2  (cytosol)
   Genes: GAD1 or GAD2
   Evidence: PMID 10411630, 12887686, 1516767, 2878977, 6387051, 6707648

11. MAR04330, EC 2.6.1.55, 2.6.1.19
   3-oxopropanoate + glutamate <-> AKG + beta-alanine  (mitochondria)
   Genes: ABAT
   Evidence: PMID 10447691, 23842, 3113494, 3132542, 4154214, 4719123, 7851425

12. MAR04347, EC 3.5.1.6
   3-ureidopropionate + H+ + H2O -> beta-alanine + CO2 + NH3  (cytosol)
   Genes: UPB1
   Evidence: PMID 10542323, 15638804, 3678231 Closed in the default model.

13. MAR04735, EC 4.2.1.17
   acrylyl-CoA + H2O <-> 3-hydroxypropionyl-CoA  (mitochondria)
   Genes: HADHA and EHHADH and ECHS1
   Evidence: PMID 10671535